38347.3 (emmamglass/PATHGENN): Ascorbate and aldarate metabolism
Organism: Leptospira interrogans serovar Hardjo-prajitno
5 reactions and 5 genes.
The model file names no subsystems; reactions are grouped by the subsystem or pathway that their identifiers have in BiGG, VMH, KEGG or MetaCyc, so a group may be only a fragment of its pathway.
The model names genes by KEGG entries, such as con:TQ29_11650. These are probably homologs, not this organism's own genes.

- L-Galactose + NAD ⇌ L-Galactono-1,4-lactone + NADH + H+ in the cytosol. L-Galactose:Nad+ 1-Oxidoreductase (EC 1.1.1.122, 1.1.1.316), encoded by con:TQ29_11650.
- L-Ascorbate 6-phosphate + H2O ⇌ 3-keto-L-gulonate-6-phosphate in the cytosol. L-ascorbate 6-phosphate lactonase (EC 3.1.1.-), encoded by saci:Sinac_5692.
- Glucurone + 2 H2O + NAD ⇌ D-Glucarate + NADH + 3 H+ in the cytosol. D-Glucuronolactone:NAD+ oxidoreductase (EC 1.2.1.3), encoded by sld:T261_0279 or lil:LA_0869.
- 5-Dehydro-4-deoxy-D-glucarate ⇌ Tartronate semialdehyde + Pyruvate in the cytosol. 5-Dehydro-4-deoxy-D-glucarate tartronate-semialdehyde-lyase (EC 4.1.2.20), encoded by lil:LA_1624.
- Pyruvate + Tartronate semialdehyde ⇌ 2-Dehydro-3-deoxy-D-glucarate in the cytosol. rxn02346 (EC 4.1.2.20), encoded by lil:LA_1624.